One subsystem of AGORA2 Salmonella enterica subsp enterica serovar Enteritidis str 648905 5 18, a genome-scale metabolic model of Salmonella enterica subsp enterica serovar Enteritidis str 648905 5 18, version 2.01: 7 reactions and 8 genes.

reaction | equation | compartment | EC | gene rule | PMID
alpha-L-fucoside fucohydrolase | alpha-L-Fucoside + H2O <=> L-fucose + alcohol | cytosol | - | WP_000024767.1 | -
CMP-N-acetylneuraminate:alpha-N-acetylneuraminyl-2,3-beta-D-galactoside alpha-2,8-N-acetylneuraminyltransferase | CMP-N-acetyl-beta-neuraminate(2-) + alpha-N-acetylneuraminosyl-(2->3)-beta-D-galactosyl-(1->4)-beta-D-glucosylceramide(1-) <=> CMP + GD3 + H+ | cytosol | - | SEEE5518_RS41060 or WP_000348077.1 | -
CMP-N-acetylneuraminate:alpha-N-acetylneuraminyl-2,3-beta-D-galactoside alpha-2,8-N-acetylneuraminyltransferase | alpha-N-Acetylneuraminyl-2,3-beta-D-galactosyl-R + CMP-N-acetyl-beta-neuraminate(2-) <=> alpha-N-Acetylneuraminyl-2,8-alpha-N-acetylneuraminyl-2,3-beta-D- galactosyl-R + CMP + H+ | cytosol | - | SEEE5518_RS41060 or WP_000348077.1 | -
Acylneuraminyl hydrolase | N-acetylneuraminate + GT1b <=> GQ1 + H2O | cytosol | - | SEEE5518_RS45700 or WP_000871548.1 | -
Acylneuraminyl hydrolase | N-acetylneuraminate + D-galactosyl-N-acylsphingosine + H+ <=> N-Acetylneuraminyl-Galactosylceramide + H2O | cytosol | - | WP_000871548.1 or SEEE5518_RS45700 | -
Dolichyl-beta-D-mannosyl-phosphate dolichylphosphohydrolase | Dolichyl phosphate D-mannose, human liver homolog + 10 H2O <=> dolichyl phosphate(2-) + 10 H+ + 10 D-Mannose | cytosol | - | WP_000595624.1 | -
UDP-alpha-D-galactose:D-galactosyl-(1->4)-beta-D-glucosyl-R 3-beta-galactosyltransferase | D-Galactosyl-1,4-beta-D-glucosyl-R + UDP-D-galactose(2-) <=> D-Galactosyl-1,3-beta-D-galactosyl-1,4-beta-D-glucosyl-R + H+ + UDP | cytosol | - | WP_000741216.1 or SEEE5518_RS25380 | -

Subsystem: N-glycan degradation